Reactions with no subsystem in an organism or community that the file does not name (part 80 of 106)
Subsystem of modelKMX_SOD (edkerk/pcSecYeastSpecies), a genome-scale metabolic model of an organism or community that the file does not name. It holds 17127 reactions and 738 genes.

15314. r_KLMA_50016_peptide_translation
   905 ATP + 1810 H2O + 905 GTP + 41 Val-tRNA(Val) + 30 Ile-tRNA(Ile) + 32 Leu-tRNA(Leu) + 6 Trp-tRNA(Trp) + 14 Met-tRNA(Met) + 11 Cys-tRNA(Cys) + 18 His-tRNA(His) + 13 Tyr-tRNA(Tyr) + 35 Ala-tRNA(Ala) + 16 Asn-tRNA(Asn) + 9 Gln-tRNA(Gln) + 50 Gly-tRNA(Gly) + 31 Lys-tRNA(Lys) + 19 Phe-tRNA(Phe) + 17 Pro-tRNA(Pro) + 23 Ser-tRNA(Ser) + 17 Thr-tRNA(Thr) + 25 Asp-tRNA(Asp) + 14 s_0428 + 31 s_0748 -> 1810 H+ + 905 ADP + 1810 phosphate + 905 GDP + 41 tRNA(Val), cytoplasmic + 30 tRNA(Ile), cytoplasmic + 32 tRNA(Leu), cytoplasmic + 6 tRNA(Trp), cytoplasmic + 14 tRNA(Met), cytoplasmic + 11 tRNA(Cys), cytoplasmic + 18 tRNA(His), cytoplasmic + 13 tRNA(Tyr), cytoplasmic + 35 tRNA(Ala), cytoplasmic + 16 tRNA(Asn), cytoplasmic + 9 tRNA(Gln), cytoplasmic + 50 tRNA(Gly), cytoplasmic + 31 tRNA(Lys), cytoplasmic + 19 tRNA(Phe), cytoplasmic + 17 tRNA(Pro), cytoplasmic + 23 tRNA(Ser), cytoplasmic + 17 tRNA(Thr), cytoplasmic + 25 tRNA(Asp), cytoplasmic + KLMA 50016 peptide + 14 s_1583 + 31 s_1591  (cytoplasm)

15315. r_KLMA_50017_peptide_translation
   767 ATP + 1534 H2O + 767 GTP + 27 Val-tRNA(Val) + 26 Ile-tRNA(Ile) + 30 Leu-tRNA(Leu) + 4 Trp-tRNA(Trp) + 9 Met-tRNA(Met) + 18 Cys-tRNA(Cys) + 10 His-tRNA(His) + 10 Tyr-tRNA(Tyr) + 26 Ala-tRNA(Ala) + 11 Asn-tRNA(Asn) + 11 Gln-tRNA(Gln) + 38 Gly-tRNA(Gly) + 29 Lys-tRNA(Lys) + 13 Phe-tRNA(Phe) + 19 Pro-tRNA(Pro) + 14 Ser-tRNA(Ser) + 27 Thr-tRNA(Thr) + 23 Asp-tRNA(Asp) + 12 s_0428 + 26 s_0748 -> 1534 H+ + 767 ADP + 1534 phosphate + 767 GDP + 27 tRNA(Val), cytoplasmic + 26 tRNA(Ile), cytoplasmic + 30 tRNA(Leu), cytoplasmic + 4 tRNA(Trp), cytoplasmic + 9 tRNA(Met), cytoplasmic + 18 tRNA(Cys), cytoplasmic + 10 tRNA(His), cytoplasmic + 10 tRNA(Tyr), cytoplasmic + 26 tRNA(Ala), cytoplasmic + 11 tRNA(Asn), cytoplasmic + 11 tRNA(Gln), cytoplasmic + 38 tRNA(Gly), cytoplasmic + 29 tRNA(Lys), cytoplasmic + 13 tRNA(Phe), cytoplasmic + 19 tRNA(Pro), cytoplasmic + 14 tRNA(Ser), cytoplasmic + 27 tRNA(Thr), cytoplasmic + 23 tRNA(Asp), cytoplasmic + KLMA 50017 peptide + 12 s_1583 + 26 s_1591  (cytoplasm)

15316. r_KLMA_50019_peptide_translation
   925 ATP + 1850 H2O + 925 GTP + 42 Val-tRNA(Val) + 21 Ile-tRNA(Ile) + 31 Leu-tRNA(Leu) + 7 Trp-tRNA(Trp) + 9 Met-tRNA(Met) + 5 Cys-tRNA(Cys) + 5 His-tRNA(His) + 20 Tyr-tRNA(Tyr) + 51 Ala-tRNA(Ala) + 17 Asn-tRNA(Asn) + 18 Gln-tRNA(Gln) + 47 Gly-tRNA(Gly) + 29 Lys-tRNA(Lys) + 17 Phe-tRNA(Phe) + 16 Pro-tRNA(Pro) + 33 Ser-tRNA(Ser) + 24 Thr-tRNA(Thr) + 17 Asp-tRNA(Asp) + 18 s_0428 + 35 s_0748 -> 1850 H+ + 925 ADP + 1850 phosphate + 925 GDP + 42 tRNA(Val), cytoplasmic + 21 tRNA(Ile), cytoplasmic + 31 tRNA(Leu), cytoplasmic + 7 tRNA(Trp), cytoplasmic + 9 tRNA(Met), cytoplasmic + 5 tRNA(Cys), cytoplasmic + 5 tRNA(His), cytoplasmic + 20 tRNA(Tyr), cytoplasmic + 51 tRNA(Ala), cytoplasmic + 17 tRNA(Asn), cytoplasmic + 18 tRNA(Gln), cytoplasmic + 47 tRNA(Gly), cytoplasmic + 29 tRNA(Lys), cytoplasmic + 17 tRNA(Phe), cytoplasmic + 16 tRNA(Pro), cytoplasmic + 33 tRNA(Ser), cytoplasmic + 24 tRNA(Thr), cytoplasmic + 17 tRNA(Asp), cytoplasmic + KLMA 50019 peptide + 18 s_1583 + 35 s_1591  (cytoplasm)

15317. r_KLMA_50020_peptide_translation
   1279 ATP + 2558 H2O + 1279 GTP + 35 Val-tRNA(Val) + 58 Ile-tRNA(Ile) + 77 Leu-tRNA(Leu) + 18 Trp-tRNA(Trp) + 20 Met-tRNA(Met) + 20 Cys-tRNA(Cys) + 17 His-tRNA(His) + 36 Tyr-tRNA(Tyr) + 34 Ala-tRNA(Ala) + 35 Asn-tRNA(Asn) + 15 Gln-tRNA(Gln) + 42 Gly-tRNA(Gly) + 30 Lys-tRNA(Lys) + 34 Phe-tRNA(Phe) + 24 Pro-tRNA(Pro) + 42 Ser-tRNA(Ser) + 31 Thr-tRNA(Thr) + 27 Asp-tRNA(Asp) + 22 s_0428 + 22 s_0748 -> 2558 H+ + 1279 ADP + 2558 phosphate + 1279 GDP + 35 tRNA(Val), cytoplasmic + 58 tRNA(Ile), cytoplasmic + 77 tRNA(Leu), cytoplasmic + 18 tRNA(Trp), cytoplasmic + 20 tRNA(Met), cytoplasmic + 20 tRNA(Cys), cytoplasmic + 17 tRNA(His), cytoplasmic + 36 tRNA(Tyr), cytoplasmic + 34 tRNA(Ala), cytoplasmic + 35 tRNA(Asn), cytoplasmic + 15 tRNA(Gln), cytoplasmic + 42 tRNA(Gly), cytoplasmic + 30 tRNA(Lys), cytoplasmic + 34 tRNA(Phe), cytoplasmic + 24 tRNA(Pro), cytoplasmic + 42 tRNA(Ser), cytoplasmic + 31 tRNA(Thr), cytoplasmic + 27 tRNA(Asp), cytoplasmic + KLMA 50020 peptide + 22 s_1583 + 22 s_1591  (cytoplasm)

15318. r_KLMA_50022_peptide_translation
   2743 ATP + 5486 H2O + 2743 GTP + 82 Val-tRNA(Val) + 88 Ile-tRNA(Ile) + 142 Leu-tRNA(Leu) + 12 Trp-tRNA(Trp) + 22 Met-tRNA(Met) + 7 Cys-tRNA(Cys) + 42 His-tRNA(His) + 32 Tyr-tRNA(Tyr) + 83 Ala-tRNA(Ala) + 97 Asn-tRNA(Asn) + 37 Gln-tRNA(Gln) + 72 Gly-tRNA(Gly) + 97 Lys-tRNA(Lys) + 52 Phe-tRNA(Phe) + 69 Pro-tRNA(Pro) + 135 Ser-tRNA(Ser) + 81 Thr-tRNA(Thr) + 89 Asp-tRNA(Asp) + 55 s_0428 + 77 s_0748 -> 5486 H+ + 2743 ADP + 5486 phosphate + 2743 GDP + 82 tRNA(Val), cytoplasmic + 88 tRNA(Ile), cytoplasmic + 142 tRNA(Leu), cytoplasmic + 12 tRNA(Trp), cytoplasmic + 22 tRNA(Met), cytoplasmic + 7 tRNA(Cys), cytoplasmic + 42 tRNA(His), cytoplasmic + 32 tRNA(Tyr), cytoplasmic + 83 tRNA(Ala), cytoplasmic + 97 tRNA(Asn), cytoplasmic + 37 tRNA(Gln), cytoplasmic + 72 tRNA(Gly), cytoplasmic + 97 tRNA(Lys), cytoplasmic + 52 tRNA(Phe), cytoplasmic + 69 tRNA(Pro), cytoplasmic + 135 tRNA(Ser), cytoplasmic + 81 tRNA(Thr), cytoplasmic + 89 tRNA(Asp), cytoplasmic + KLMA 50022 peptide + 55 s_1583 + 77 s_1591  (cytoplasm)

15319. r_KLMA_50024_peptide_translation
   651 ATP + 1302 H2O + 651 GTP + 26 Val-tRNA(Val) + 19 Ile-tRNA(Ile) + 33 Leu-tRNA(Leu) + 3 Trp-tRNA(Trp) + 8 Met-tRNA(Met) + 6 Cys-tRNA(Cys) + 9 His-tRNA(His) + 7 Tyr-tRNA(Tyr) + 26 Ala-tRNA(Ala) + 11 Asn-tRNA(Asn) + 9 Gln-tRNA(Gln) + 31 Gly-tRNA(Gly) + 18 Lys-tRNA(Lys) + 10 Phe-tRNA(Phe) + 19 Pro-tRNA(Pro) + 15 Ser-tRNA(Ser) + 20 Thr-tRNA(Thr) + 23 Asp-tRNA(Asp) + 11 s_0428 + 21 s_0748 -> 1302 H+ + 651 ADP + 1302 phosphate + 651 GDP + 26 tRNA(Val), cytoplasmic + 19 tRNA(Ile), cytoplasmic + 33 tRNA(Leu), cytoplasmic + 3 tRNA(Trp), cytoplasmic + 8 tRNA(Met), cytoplasmic + 6 tRNA(Cys), cytoplasmic + 9 tRNA(His), cytoplasmic + 7 tRNA(Tyr), cytoplasmic + 26 tRNA(Ala), cytoplasmic + 11 tRNA(Asn), cytoplasmic + 9 tRNA(Gln), cytoplasmic + 31 tRNA(Gly), cytoplasmic + 18 tRNA(Lys), cytoplasmic + 10 tRNA(Phe), cytoplasmic + 19 tRNA(Pro), cytoplasmic + 15 tRNA(Ser), cytoplasmic + 20 tRNA(Thr), cytoplasmic + 23 tRNA(Asp), cytoplasmic + KLMA 50024 peptide + 11 s_1583 + 21 s_1591  (cytoplasm)

15320. r_KLMA_50032_peptide_translation
   1111 ATP + 2222 H2O + 1111 GTP + 40 Val-tRNA(Val) + 53 Ile-tRNA(Ile) + 46 Leu-tRNA(Leu) + 13 Trp-tRNA(Trp) + 20 Met-tRNA(Met) + 10 Cys-tRNA(Cys) + 5 His-tRNA(His) + 19 Tyr-tRNA(Tyr) + 40 Ala-tRNA(Ala) + 23 Asn-tRNA(Asn) + 21 Gln-tRNA(Gln) + 48 Gly-tRNA(Gly) + 27 Lys-tRNA(Lys) + 38 Phe-tRNA(Phe) + 21 Pro-tRNA(Pro) + 43 Ser-tRNA(Ser) + 30 Thr-tRNA(Thr) + 16 Asp-tRNA(Asp) + 16 s_0428 + 26 s_0748 -> 2222 H+ + 1111 ADP + 2222 phosphate + 1111 GDP + 40 tRNA(Val), cytoplasmic + 53 tRNA(Ile), cytoplasmic + 46 tRNA(Leu), cytoplasmic + 13 tRNA(Trp), cytoplasmic + 20 tRNA(Met), cytoplasmic + 10 tRNA(Cys), cytoplasmic + 5 tRNA(His), cytoplasmic + 19 tRNA(Tyr), cytoplasmic + 40 tRNA(Ala), cytoplasmic + 23 tRNA(Asn), cytoplasmic + 21 tRNA(Gln), cytoplasmic + 48 tRNA(Gly), cytoplasmic + 27 tRNA(Lys), cytoplasmic + 38 tRNA(Phe), cytoplasmic + 21 tRNA(Pro), cytoplasmic + 43 tRNA(Ser), cytoplasmic + 30 tRNA(Thr), cytoplasmic + 16 tRNA(Asp), cytoplasmic + KLMA 50032 peptide + 16 s_1583 + 26 s_1591  (cytoplasm)

15321. r_KLMA_50036_peptide_translation
   559 ATP + 1118 H2O + 559 GTP + 14 Val-tRNA(Val) + 16 Ile-tRNA(Ile) + 31 Leu-tRNA(Leu) + 7 Trp-tRNA(Trp) + 6 Met-tRNA(Met) + 6 Cys-tRNA(Cys) + 8 His-tRNA(His) + 7 Tyr-tRNA(Tyr) + 15 Ala-tRNA(Ala) + 20 Asn-tRNA(Asn) + 9 Gln-tRNA(Gln) + 14 Gly-tRNA(Gly) + 18 Lys-tRNA(Lys) + 12 Phe-tRNA(Phe) + 9 Pro-tRNA(Pro) + 12 Ser-tRNA(Ser) + 16 Thr-tRNA(Thr) + 22 Asp-tRNA(Asp) + 12 s_0428 + 25 s_0748 -> 1118 H+ + 559 ADP + 1118 phosphate + 559 GDP + 14 tRNA(Val), cytoplasmic + 16 tRNA(Ile), cytoplasmic + 31 tRNA(Leu), cytoplasmic + 7 tRNA(Trp), cytoplasmic + 6 tRNA(Met), cytoplasmic + 6 tRNA(Cys), cytoplasmic + 8 tRNA(His), cytoplasmic + 7 tRNA(Tyr), cytoplasmic + 15 tRNA(Ala), cytoplasmic + 20 tRNA(Asn), cytoplasmic + 9 tRNA(Gln), cytoplasmic + 14 tRNA(Gly), cytoplasmic + 18 tRNA(Lys), cytoplasmic + 12 tRNA(Phe), cytoplasmic + 9 tRNA(Pro), cytoplasmic + 12 tRNA(Ser), cytoplasmic + 16 tRNA(Thr), cytoplasmic + 22 tRNA(Asp), cytoplasmic + KLMA 50036 peptide + 12 s_1583 + 25 s_1591  (cytoplasm)

15322. r_KLMA_50038_peptide_translation
   445 ATP + 890 H2O + 445 GTP + 13 Val-tRNA(Val) + 21 Ile-tRNA(Ile) + 19 Leu-tRNA(Leu) + Trp-tRNA(Trp) + 5 Met-tRNA(Met) + 4 Cys-tRNA(Cys) + 13 His-tRNA(His) + Tyr-tRNA(Tyr) + 21 Ala-tRNA(Ala) + 6 Asn-tRNA(Asn) + 5 Gln-tRNA(Gln) + 18 Gly-tRNA(Gly) + 9 Lys-tRNA(Lys) + 10 Phe-tRNA(Phe) + 7 Pro-tRNA(Pro) + 17 Ser-tRNA(Ser) + 11 Thr-tRNA(Thr) + 15 Asp-tRNA(Asp) + 13 s_0428 + 13 s_0748 -> 890 H+ + 445 ADP + 890 phosphate + 445 GDP + 13 tRNA(Val), cytoplasmic + 21 tRNA(Ile), cytoplasmic + 19 tRNA(Leu), cytoplasmic + tRNA(Trp), cytoplasmic + 5 tRNA(Met), cytoplasmic + 4 tRNA(Cys), cytoplasmic + 13 tRNA(His), cytoplasmic + tRNA(Tyr), cytoplasmic + 21 tRNA(Ala), cytoplasmic + 6 tRNA(Asn), cytoplasmic + 5 tRNA(Gln), cytoplasmic + 18 tRNA(Gly), cytoplasmic + 9 tRNA(Lys), cytoplasmic + 10 tRNA(Phe), cytoplasmic + 7 tRNA(Pro), cytoplasmic + 17 tRNA(Ser), cytoplasmic + 11 tRNA(Thr), cytoplasmic + 15 tRNA(Asp), cytoplasmic + KLMA 50038 peptide + 13 s_1583 + 13 s_1591  (cytoplasm)

15323. r_KLMA_50040_peptide_translation
   1165 ATP + 2330 H2O + 1165 GTP + 46 Val-tRNA(Val) + 49 Ile-tRNA(Ile) + 55 Leu-tRNA(Leu) + 8 Trp-tRNA(Trp) + 20 Met-tRNA(Met) + 21 Cys-tRNA(Cys) + 7 His-tRNA(His) + 19 Tyr-tRNA(Tyr) + 36 Ala-tRNA(Ala) + 29 Asn-tRNA(Asn) + 13 Gln-tRNA(Gln) + 46 Gly-tRNA(Gly) + 24 Lys-tRNA(Lys) + 39 Phe-tRNA(Phe) + 21 Pro-tRNA(Pro) + 56 Ser-tRNA(Ser) + 34 Thr-tRNA(Thr) + 24 Asp-tRNA(Asp) + 17 s_0428 + 18 s_0748 -> 2330 H+ + 1165 ADP + 2330 phosphate + 1165 GDP + 46 tRNA(Val), cytoplasmic + 49 tRNA(Ile), cytoplasmic + 55 tRNA(Leu), cytoplasmic + 8 tRNA(Trp), cytoplasmic + 20 tRNA(Met), cytoplasmic + 21 tRNA(Cys), cytoplasmic + 7 tRNA(His), cytoplasmic + 19 tRNA(Tyr), cytoplasmic + 36 tRNA(Ala), cytoplasmic + 29 tRNA(Asn), cytoplasmic + 13 tRNA(Gln), cytoplasmic + 46 tRNA(Gly), cytoplasmic + 24 tRNA(Lys), cytoplasmic + 39 tRNA(Phe), cytoplasmic + 21 tRNA(Pro), cytoplasmic + 56 tRNA(Ser), cytoplasmic + 34 tRNA(Thr), cytoplasmic + 24 tRNA(Asp), cytoplasmic + KLMA 50040 peptide + 17 s_1583 + 18 s_1591  (cytoplasm)

15324. r_KLMA_50048_peptide_translation
   1711 ATP + 3422 H2O + 1711 GTP + 40 Val-tRNA(Val) + 53 Ile-tRNA(Ile) + 82 Leu-tRNA(Leu) + 11 Trp-tRNA(Trp) + 25 Met-tRNA(Met) + 13 Cys-tRNA(Cys) + 19 His-tRNA(His) + 38 Tyr-tRNA(Tyr) + 51 Ala-tRNA(Ala) + 44 Asn-tRNA(Asn) + 32 Gln-tRNA(Gln) + 47 Gly-tRNA(Gly) + 62 Lys-tRNA(Lys) + 39 Phe-tRNA(Phe) + 32 Pro-tRNA(Pro) + 69 Ser-tRNA(Ser) + 54 Thr-tRNA(Thr) + 53 Asp-tRNA(Asp) + 35 s_0428 + 56 s_0748 -> 3422 H+ + 1711 ADP + 3422 phosphate + 1711 GDP + 40 tRNA(Val), cytoplasmic + 53 tRNA(Ile), cytoplasmic + 82 tRNA(Leu), cytoplasmic + 11 tRNA(Trp), cytoplasmic + 25 tRNA(Met), cytoplasmic + 13 tRNA(Cys), cytoplasmic + 19 tRNA(His), cytoplasmic + 38 tRNA(Tyr), cytoplasmic + 51 tRNA(Ala), cytoplasmic + 44 tRNA(Asn), cytoplasmic + 32 tRNA(Gln), cytoplasmic + 47 tRNA(Gly), cytoplasmic + 62 tRNA(Lys), cytoplasmic + 39 tRNA(Phe), cytoplasmic + 32 tRNA(Pro), cytoplasmic + 69 tRNA(Ser), cytoplasmic + 54 tRNA(Thr), cytoplasmic + 53 tRNA(Asp), cytoplasmic + KLMA 50048 peptide + 35 s_1583 + 56 s_1591  (cytoplasm)

15325. r_KLMA_50049_peptide_translation
   1199 ATP + 2398 H2O + 1199 GTP + 37 Val-tRNA(Val) + 53 Ile-tRNA(Ile) + 55 Leu-tRNA(Leu) + 14 Trp-tRNA(Trp) + 19 Met-tRNA(Met) + 11 Cys-tRNA(Cys) + 5 His-tRNA(His) + 29 Tyr-tRNA(Tyr) + 39 Ala-tRNA(Ala) + 38 Asn-tRNA(Asn) + 19 Gln-tRNA(Gln) + 44 Gly-tRNA(Gly) + 25 Lys-tRNA(Lys) + 43 Phe-tRNA(Phe) + 25 Pro-tRNA(Pro) + 54 Ser-tRNA(Ser) + 29 Thr-tRNA(Thr) + 19 Asp-tRNA(Asp) + 20 s_0428 + 21 s_0748 -> 2398 H+ + 1199 ADP + 2398 phosphate + 1199 GDP + 37 tRNA(Val), cytoplasmic + 53 tRNA(Ile), cytoplasmic + 55 tRNA(Leu), cytoplasmic + 14 tRNA(Trp), cytoplasmic + 19 tRNA(Met), cytoplasmic + 11 tRNA(Cys), cytoplasmic + 5 tRNA(His), cytoplasmic + 29 tRNA(Tyr), cytoplasmic + 39 tRNA(Ala), cytoplasmic + 38 tRNA(Asn), cytoplasmic + 19 tRNA(Gln), cytoplasmic + 44 tRNA(Gly), cytoplasmic + 25 tRNA(Lys), cytoplasmic + 43 tRNA(Phe), cytoplasmic + 25 tRNA(Pro), cytoplasmic + 54 tRNA(Ser), cytoplasmic + 29 tRNA(Thr), cytoplasmic + 19 tRNA(Asp), cytoplasmic + KLMA 50049 peptide + 20 s_1583 + 21 s_1591  (cytoplasm)

15326. r_KLMA_50050_peptide_translation
   997 ATP + 1994 H2O + 997 GTP + 32 Val-tRNA(Val) + 28 Ile-tRNA(Ile) + 45 Leu-tRNA(Leu) + 2 Trp-tRNA(Trp) + 14 Met-tRNA(Met) + 4 Cys-tRNA(Cys) + 12 His-tRNA(His) + 22 Tyr-tRNA(Tyr) + 46 Ala-tRNA(Ala) + 19 Asn-tRNA(Asn) + 19 Gln-tRNA(Gln) + 39 Gly-tRNA(Gly) + 34 Lys-tRNA(Lys) + 18 Phe-tRNA(Phe) + 22 Pro-tRNA(Pro) + 40 Ser-tRNA(Ser) + 24 Thr-tRNA(Thr) + 24 Asp-tRNA(Asp) + 25 s_0428 + 29 s_0748 -> 1994 H+ + 997 ADP + 1994 phosphate + 997 GDP + 32 tRNA(Val), cytoplasmic + 28 tRNA(Ile), cytoplasmic + 45 tRNA(Leu), cytoplasmic + 2 tRNA(Trp), cytoplasmic + 14 tRNA(Met), cytoplasmic + 4 tRNA(Cys), cytoplasmic + 12 tRNA(His), cytoplasmic + 22 tRNA(Tyr), cytoplasmic + 46 tRNA(Ala), cytoplasmic + 19 tRNA(Asn), cytoplasmic + 19 tRNA(Gln), cytoplasmic + 39 tRNA(Gly), cytoplasmic + 34 tRNA(Lys), cytoplasmic + 18 tRNA(Phe), cytoplasmic + 22 tRNA(Pro), cytoplasmic + 40 tRNA(Ser), cytoplasmic + 24 tRNA(Thr), cytoplasmic + 24 tRNA(Asp), cytoplasmic + KLMA 50050 peptide + 25 s_1583 + 29 s_1591  (cytoplasm)

15327. r_KLMA_50065_peptide_translation
   791 ATP + 1582 H2O + 791 GTP + 25 Val-tRNA(Val) + 39 Ile-tRNA(Ile) + 58 Leu-tRNA(Leu) + 8 Trp-tRNA(Trp) + 10 Met-tRNA(Met) + 5 Cys-tRNA(Cys) + 9 His-tRNA(His) + 21 Tyr-tRNA(Tyr) + 12 Ala-tRNA(Ala) + 12 Asn-tRNA(Asn) + 11 Gln-tRNA(Gln) + 25 Gly-tRNA(Gly) + 14 Lys-tRNA(Lys) + 31 Phe-tRNA(Phe) + 19 Pro-tRNA(Pro) + 37 Ser-tRNA(Ser) + 20 Thr-tRNA(Thr) + 13 Asp-tRNA(Asp) + 12 s_0428 + 14 s_0748 -> 1582 H+ + 791 ADP + 1582 phosphate + 791 GDP + 25 tRNA(Val), cytoplasmic + 39 tRNA(Ile), cytoplasmic + 58 tRNA(Leu), cytoplasmic + 8 tRNA(Trp), cytoplasmic + 10 tRNA(Met), cytoplasmic + 5 tRNA(Cys), cytoplasmic + 9 tRNA(His), cytoplasmic + 21 tRNA(Tyr), cytoplasmic + 12 tRNA(Ala), cytoplasmic + 12 tRNA(Asn), cytoplasmic + 11 tRNA(Gln), cytoplasmic + 25 tRNA(Gly), cytoplasmic + 14 tRNA(Lys), cytoplasmic + 31 tRNA(Phe), cytoplasmic + 19 tRNA(Pro), cytoplasmic + 37 tRNA(Ser), cytoplasmic + 20 tRNA(Thr), cytoplasmic + 13 tRNA(Asp), cytoplasmic + KLMA 50065 peptide + 12 s_1583 + 14 s_1591  (cytoplasm)

15328. r_KLMA_50067_peptide_translation
   871 ATP + 1742 H2O + 871 GTP + 32 Val-tRNA(Val) + 29 Ile-tRNA(Ile) + 40 Leu-tRNA(Leu) + 6 Trp-tRNA(Trp) + 4 Met-tRNA(Met) + 6 Cys-tRNA(Cys) + 6 His-tRNA(His) + 19 Tyr-tRNA(Tyr) + 32 Ala-tRNA(Ala) + 29 Asn-tRNA(Asn) + 9 Gln-tRNA(Gln) + 27 Gly-tRNA(Gly) + 29 Lys-tRNA(Lys) + 23 Phe-tRNA(Phe) + 24 Pro-tRNA(Pro) + 25 Ser-tRNA(Ser) + 24 Thr-tRNA(Thr) + 18 Asp-tRNA(Asp) + 20 s_0428 + 33 s_0748 -> 1742 H+ + 871 ADP + 1742 phosphate + 871 GDP + 32 tRNA(Val), cytoplasmic + 29 tRNA(Ile), cytoplasmic + 40 tRNA(Leu), cytoplasmic + 6 tRNA(Trp), cytoplasmic + 4 tRNA(Met), cytoplasmic + 6 tRNA(Cys), cytoplasmic + 6 tRNA(His), cytoplasmic + 19 tRNA(Tyr), cytoplasmic + 32 tRNA(Ala), cytoplasmic + 29 tRNA(Asn), cytoplasmic + 9 tRNA(Gln), cytoplasmic + 27 tRNA(Gly), cytoplasmic + 29 tRNA(Lys), cytoplasmic + 23 tRNA(Phe), cytoplasmic + 24 tRNA(Pro), cytoplasmic + 25 tRNA(Ser), cytoplasmic + 24 tRNA(Thr), cytoplasmic + 18 tRNA(Asp), cytoplasmic + KLMA 50067 peptide + 20 s_1583 + 33 s_1591  (cytoplasm)

15329. r_KLMA_50071_peptide_translation
   1581 ATP + 3162 H2O + 1581 GTP + 57 Val-tRNA(Val) + 56 Ile-tRNA(Ile) + 104 Leu-tRNA(Leu) + 10 Trp-tRNA(Trp) + 25 Met-tRNA(Met) + 11 Cys-tRNA(Cys) + 18 His-tRNA(His) + 34 Tyr-tRNA(Tyr) + 44 Ala-tRNA(Ala) + 41 Asn-tRNA(Asn) + 26 Gln-tRNA(Gln) + 39 Gly-tRNA(Gly) + 52 Lys-tRNA(Lys) + 49 Phe-tRNA(Phe) + 31 Pro-tRNA(Pro) + 68 Ser-tRNA(Ser) + 48 Thr-tRNA(Thr) + 35 Asp-tRNA(Asp) + 9 s_0428 + 33 s_0748 -> 3162 H+ + 1581 ADP + 3162 phosphate + 1581 GDP + 57 tRNA(Val), cytoplasmic + 56 tRNA(Ile), cytoplasmic + 104 tRNA(Leu), cytoplasmic + 10 tRNA(Trp), cytoplasmic + 25 tRNA(Met), cytoplasmic + 11 tRNA(Cys), cytoplasmic + 18 tRNA(His), cytoplasmic + 34 tRNA(Tyr), cytoplasmic + 44 tRNA(Ala), cytoplasmic + 41 tRNA(Asn), cytoplasmic + 26 tRNA(Gln), cytoplasmic + 39 tRNA(Gly), cytoplasmic + 52 tRNA(Lys), cytoplasmic + 49 tRNA(Phe), cytoplasmic + 31 tRNA(Pro), cytoplasmic + 68 tRNA(Ser), cytoplasmic + 48 tRNA(Thr), cytoplasmic + 35 tRNA(Asp), cytoplasmic + KLMA 50071 peptide + 9 s_1583 + 33 s_1591  (cytoplasm)

15330. r_KLMA_50073_peptide_translation
   631 ATP + 1262 H2O + 631 GTP + 20 Val-tRNA(Val) + 26 Ile-tRNA(Ile) + 27 Leu-tRNA(Leu) + 4 Trp-tRNA(Trp) + 8 Met-tRNA(Met) + 8 Cys-tRNA(Cys) + 6 His-tRNA(His) + 12 Tyr-tRNA(Tyr) + 18 Ala-tRNA(Ala) + 12 Asn-tRNA(Asn) + 18 Gln-tRNA(Gln) + 20 Gly-tRNA(Gly) + 20 Lys-tRNA(Lys) + 17 Phe-tRNA(Phe) + 11 Pro-tRNA(Pro) + 28 Ser-tRNA(Ser) + 17 Thr-tRNA(Thr) + 15 Asp-tRNA(Asp) + 13 s_0428 + 15 s_0748 -> 1262 H+ + 631 ADP + 1262 phosphate + 631 GDP + 20 tRNA(Val), cytoplasmic + 26 tRNA(Ile), cytoplasmic + 27 tRNA(Leu), cytoplasmic + 4 tRNA(Trp), cytoplasmic + 8 tRNA(Met), cytoplasmic + 8 tRNA(Cys), cytoplasmic + 6 tRNA(His), cytoplasmic + 12 tRNA(Tyr), cytoplasmic + 18 tRNA(Ala), cytoplasmic + 12 tRNA(Asn), cytoplasmic + 18 tRNA(Gln), cytoplasmic + 20 tRNA(Gly), cytoplasmic + 20 tRNA(Lys), cytoplasmic + 17 tRNA(Phe), cytoplasmic + 11 tRNA(Pro), cytoplasmic + 28 tRNA(Ser), cytoplasmic + 17 tRNA(Thr), cytoplasmic + 15 tRNA(Asp), cytoplasmic + KLMA 50073 peptide + 13 s_1583 + 15 s_1591  (cytoplasm)

15331. r_KLMA_50076_peptide_translation
   713 ATP + 1426 H2O + 713 GTP + 24 Val-tRNA(Val) + 21 Ile-tRNA(Ile) + 34 Leu-tRNA(Leu) + 4 Trp-tRNA(Trp) + 5 Met-tRNA(Met) + 5 Cys-tRNA(Cys) + 7 His-tRNA(His) + 14 Tyr-tRNA(Tyr) + 28 Ala-tRNA(Ala) + 17 Asn-tRNA(Asn) + 10 Gln-tRNA(Gln) + 33 Gly-tRNA(Gly) + 27 Lys-tRNA(Lys) + 11 Phe-tRNA(Phe) + 18 Pro-tRNA(Pro) + 23 Ser-tRNA(Ser) + 23 Thr-tRNA(Thr) + 21 Asp-tRNA(Asp) + 12 s_0428 + 19 s_0748 -> 1426 H+ + 713 ADP + 1426 phosphate + 713 GDP + 24 tRNA(Val), cytoplasmic + 21 tRNA(Ile), cytoplasmic + 34 tRNA(Leu), cytoplasmic + 4 tRNA(Trp), cytoplasmic + 5 tRNA(Met), cytoplasmic + 5 tRNA(Cys), cytoplasmic + 7 tRNA(His), cytoplasmic + 14 tRNA(Tyr), cytoplasmic + 28 tRNA(Ala), cytoplasmic + 17 tRNA(Asn), cytoplasmic + 10 tRNA(Gln), cytoplasmic + 33 tRNA(Gly), cytoplasmic + 27 tRNA(Lys), cytoplasmic + 11 tRNA(Phe), cytoplasmic + 18 tRNA(Pro), cytoplasmic + 23 tRNA(Ser), cytoplasmic + 23 tRNA(Thr), cytoplasmic + 21 tRNA(Asp), cytoplasmic + KLMA 50076 peptide + 12 s_1583 + 19 s_1591  (cytoplasm)

15332. r_KLMA_50082_peptide_translation
   593 ATP + 1186 H2O + 593 GTP + 15 Val-tRNA(Val) + 15 Ile-tRNA(Ile) + 27 Leu-tRNA(Leu) + 5 Trp-tRNA(Trp) + 5 Met-tRNA(Met) + 4 Cys-tRNA(Cys) + 9 His-tRNA(His) + 17 Tyr-tRNA(Tyr) + 18 Ala-tRNA(Ala) + 14 Asn-tRNA(Asn) + 8 Gln-tRNA(Gln) + 24 Gly-tRNA(Gly) + 27 Lys-tRNA(Lys) + 16 Phe-tRNA(Phe) + 15 Pro-tRNA(Pro) + 26 Ser-tRNA(Ser) + 15 Thr-tRNA(Thr) + 17 Asp-tRNA(Asp) + 2 s_0428 + 17 s_0748 -> 1186 H+ + 593 ADP + 1186 phosphate + 593 GDP + 15 tRNA(Val), cytoplasmic + 15 tRNA(Ile), cytoplasmic + 27 tRNA(Leu), cytoplasmic + 5 tRNA(Trp), cytoplasmic + 5 tRNA(Met), cytoplasmic + 4 tRNA(Cys), cytoplasmic + 9 tRNA(His), cytoplasmic + 17 tRNA(Tyr), cytoplasmic + 18 tRNA(Ala), cytoplasmic + 14 tRNA(Asn), cytoplasmic + 8 tRNA(Gln), cytoplasmic + 24 tRNA(Gly), cytoplasmic + 27 tRNA(Lys), cytoplasmic + 16 tRNA(Phe), cytoplasmic + 15 tRNA(Pro), cytoplasmic + 26 tRNA(Ser), cytoplasmic + 15 tRNA(Thr), cytoplasmic + 17 tRNA(Asp), cytoplasmic + KLMA 50082 peptide + 2 s_1583 + 17 s_1591  (cytoplasm)

15333. r_KLMA_50084_peptide_translation
   1741 ATP + 3482 H2O + 1741 GTP + 57 Val-tRNA(Val) + 60 Ile-tRNA(Ile) + 93 Leu-tRNA(Leu) + 16 Trp-tRNA(Trp) + 15 Met-tRNA(Met) + 12 Cys-tRNA(Cys) + 28 His-tRNA(His) + 29 Tyr-tRNA(Tyr) + 33 Ala-tRNA(Ala) + 43 Asn-tRNA(Asn) + 36 Gln-tRNA(Gln) + 53 Gly-tRNA(Gly) + 50 Lys-tRNA(Lys) + 30 Phe-tRNA(Phe) + 31 Pro-tRNA(Pro) + 94 Ser-tRNA(Ser) + 44 Thr-tRNA(Thr) + 57 Asp-tRNA(Asp) + 36 s_0428 + 53 s_0748 -> 3482 H+ + 1741 ADP + 3482 phosphate + 1741 GDP + 57 tRNA(Val), cytoplasmic + 60 tRNA(Ile), cytoplasmic + 93 tRNA(Leu), cytoplasmic + 16 tRNA(Trp), cytoplasmic + 15 tRNA(Met), cytoplasmic + 12 tRNA(Cys), cytoplasmic + 28 tRNA(His), cytoplasmic + 29 tRNA(Tyr), cytoplasmic + 33 tRNA(Ala), cytoplasmic + 43 tRNA(Asn), cytoplasmic + 36 tRNA(Gln), cytoplasmic + 53 tRNA(Gly), cytoplasmic + 50 tRNA(Lys), cytoplasmic + 30 tRNA(Phe), cytoplasmic + 31 tRNA(Pro), cytoplasmic + 94 tRNA(Ser), cytoplasmic + 44 tRNA(Thr), cytoplasmic + 57 tRNA(Asp), cytoplasmic + KLMA 50084 peptide + 36 s_1583 + 53 s_1591  (cytoplasm)

15334. r_KLMA_50087_peptide_translation
   971 ATP + 1942 H2O + 971 GTP + 35 Val-tRNA(Val) + 46 Ile-tRNA(Ile) + 63 Leu-tRNA(Leu) + 2 Trp-tRNA(Trp) + 7 Met-tRNA(Met) + 2 Cys-tRNA(Cys) + 5 His-tRNA(His) + 13 Tyr-tRNA(Tyr) + 52 Ala-tRNA(Ala) + 16 Asn-tRNA(Asn) + 21 Gln-tRNA(Gln) + 39 Gly-tRNA(Gly) + 21 Lys-tRNA(Lys) + 36 Phe-tRNA(Phe) + 20 Pro-tRNA(Pro) + 31 Ser-tRNA(Ser) + 29 Thr-tRNA(Thr) + 14 Asp-tRNA(Asp) + 14 s_0428 + 19 s_0748 -> 1942 H+ + 971 ADP + 1942 phosphate + 971 GDP + 35 tRNA(Val), cytoplasmic + 46 tRNA(Ile), cytoplasmic + 63 tRNA(Leu), cytoplasmic + 2 tRNA(Trp), cytoplasmic + 7 tRNA(Met), cytoplasmic + 2 tRNA(Cys), cytoplasmic + 5 tRNA(His), cytoplasmic + 13 tRNA(Tyr), cytoplasmic + 52 tRNA(Ala), cytoplasmic + 16 tRNA(Asn), cytoplasmic + 21 tRNA(Gln), cytoplasmic + 39 tRNA(Gly), cytoplasmic + 21 tRNA(Lys), cytoplasmic + 36 tRNA(Phe), cytoplasmic + 20 tRNA(Pro), cytoplasmic + 31 tRNA(Ser), cytoplasmic + 29 tRNA(Thr), cytoplasmic + 14 tRNA(Asp), cytoplasmic + KLMA 50087 peptide + 14 s_1583 + 19 s_1591  (cytoplasm)

15335. r_KLMA_50095_peptide_translation
   797 ATP + 1594 H2O + 797 GTP + 25 Val-tRNA(Val) + 25 Ile-tRNA(Ile) + 38 Leu-tRNA(Leu) + 4 Trp-tRNA(Trp) + 5 Met-tRNA(Met) + 5 Cys-tRNA(Cys) + 9 His-tRNA(His) + 17 Tyr-tRNA(Tyr) + 10 Ala-tRNA(Ala) + 33 Asn-tRNA(Asn) + 10 Gln-tRNA(Gln) + 23 Gly-tRNA(Gly) + 27 Lys-tRNA(Lys) + 23 Phe-tRNA(Phe) + 16 Pro-tRNA(Pro) + 34 Ser-tRNA(Ser) + 17 Thr-tRNA(Thr) + 25 Asp-tRNA(Asp) + 21 s_0428 + 31 s_0748 -> 1594 H+ + 797 ADP + 1594 phosphate + 797 GDP + 25 tRNA(Val), cytoplasmic + 25 tRNA(Ile), cytoplasmic + 38 tRNA(Leu), cytoplasmic + 4 tRNA(Trp), cytoplasmic + 5 tRNA(Met), cytoplasmic + 5 tRNA(Cys), cytoplasmic + 9 tRNA(His), cytoplasmic + 17 tRNA(Tyr), cytoplasmic + 10 tRNA(Ala), cytoplasmic + 33 tRNA(Asn), cytoplasmic + 10 tRNA(Gln), cytoplasmic + 23 tRNA(Gly), cytoplasmic + 27 tRNA(Lys), cytoplasmic + 23 tRNA(Phe), cytoplasmic + 16 tRNA(Pro), cytoplasmic + 34 tRNA(Ser), cytoplasmic + 17 tRNA(Thr), cytoplasmic + 25 tRNA(Asp), cytoplasmic + KLMA 50095 peptide + 21 s_1583 + 31 s_1591  (cytoplasm)

15336. r_KLMA_50104_peptide_translation
   1915 ATP + 3830 H2O + 1915 GTP + 76 Val-tRNA(Val) + 54 Ile-tRNA(Ile) + 71 Leu-tRNA(Leu) + 8 Trp-tRNA(Trp) + 13 Met-tRNA(Met) + 6 Cys-tRNA(Cys) + 20 His-tRNA(His) + 40 Tyr-tRNA(Tyr) + 58 Ala-tRNA(Ala) + 43 Asn-tRNA(Asn) + 25 Gln-tRNA(Gln) + 80 Gly-tRNA(Gly) + 86 Lys-tRNA(Lys) + 46 Phe-tRNA(Phe) + 32 Pro-tRNA(Pro) + 59 Ser-tRNA(Ser) + 48 Thr-tRNA(Thr) + 74 Asp-tRNA(Asp) + 38 s_0428 + 80 s_0748 -> 3830 H+ + 1915 ADP + 3830 phosphate + 1915 GDP + 76 tRNA(Val), cytoplasmic + 54 tRNA(Ile), cytoplasmic + 71 tRNA(Leu), cytoplasmic + 8 tRNA(Trp), cytoplasmic + 13 tRNA(Met), cytoplasmic + 6 tRNA(Cys), cytoplasmic + 20 tRNA(His), cytoplasmic + 40 tRNA(Tyr), cytoplasmic + 58 tRNA(Ala), cytoplasmic + 43 tRNA(Asn), cytoplasmic + 25 tRNA(Gln), cytoplasmic + 80 tRNA(Gly), cytoplasmic + 86 tRNA(Lys), cytoplasmic + 46 tRNA(Phe), cytoplasmic + 32 tRNA(Pro), cytoplasmic + 59 tRNA(Ser), cytoplasmic + 48 tRNA(Thr), cytoplasmic + 74 tRNA(Asp), cytoplasmic + KLMA 50104 peptide + 38 s_1583 + 80 s_1591  (cytoplasm)

15337. r_KLMA_50112_peptide_translation
   223 ATP + 446 H2O + 223 GTP + 10 Val-tRNA(Val) + 11 Ile-tRNA(Ile) + 8 Leu-tRNA(Leu) + 2 Trp-tRNA(Trp) + 6 Met-tRNA(Met) + Cys-tRNA(Cys) + His-tRNA(His) + 2 Tyr-tRNA(Tyr) + 11 Ala-tRNA(Ala) + 5 Asn-tRNA(Asn) + 3 Gln-tRNA(Gln) + 3 Gly-tRNA(Gly) + 8 Lys-tRNA(Lys) + 2 Phe-tRNA(Phe) + 4 Pro-tRNA(Pro) + 8 Ser-tRNA(Ser) + 3 Thr-tRNA(Thr) + 9 Asp-tRNA(Asp) + 8 s_0428 + 6 s_0748 -> 446 H+ + 223 ADP + 446 phosphate + 223 GDP + 10 tRNA(Val), cytoplasmic + 11 tRNA(Ile), cytoplasmic + 8 tRNA(Leu), cytoplasmic + 2 tRNA(Trp), cytoplasmic + 6 tRNA(Met), cytoplasmic + tRNA(Cys), cytoplasmic + tRNA(His), cytoplasmic + 2 tRNA(Tyr), cytoplasmic + 11 tRNA(Ala), cytoplasmic + 5 tRNA(Asn), cytoplasmic + 3 tRNA(Gln), cytoplasmic + 3 tRNA(Gly), cytoplasmic + 8 tRNA(Lys), cytoplasmic + 2 tRNA(Phe), cytoplasmic + 4 tRNA(Pro), cytoplasmic + 8 tRNA(Ser), cytoplasmic + 3 tRNA(Thr), cytoplasmic + 9 tRNA(Asp), cytoplasmic + KLMA 50112 peptide + 8 s_1583 + 6 s_1591  (cytoplasm)

15338. r_KLMA_50113_peptide_translation
   3107 ATP + 6214 H2O + 3107 GTP + 98 Val-tRNA(Val) + 115 Ile-tRNA(Ile) + 163 Leu-tRNA(Leu) + 17 Trp-tRNA(Trp) + 25 Met-tRNA(Met) + 13 Cys-tRNA(Cys) + 31 His-tRNA(His) + 57 Tyr-tRNA(Tyr) + 89 Ala-tRNA(Ala) + 87 Asn-tRNA(Asn) + 74 Gln-tRNA(Gln) + 58 Gly-tRNA(Gly) + 125 Lys-tRNA(Lys) + 59 Phe-tRNA(Phe) + 46 Pro-tRNA(Pro) + 123 Ser-tRNA(Ser) + 78 Thr-tRNA(Thr) + 74 Asp-tRNA(Asp) + 75 s_0428 + 146 s_0748 -> 6214 H+ + 3107 ADP + 6214 phosphate + 3107 GDP + 98 tRNA(Val), cytoplasmic + 115 tRNA(Ile), cytoplasmic + 163 tRNA(Leu), cytoplasmic + 17 tRNA(Trp), cytoplasmic + 25 tRNA(Met), cytoplasmic + 13 tRNA(Cys), cytoplasmic + 31 tRNA(His), cytoplasmic + 57 tRNA(Tyr), cytoplasmic + 89 tRNA(Ala), cytoplasmic + 87 tRNA(Asn), cytoplasmic + 74 tRNA(Gln), cytoplasmic + 58 tRNA(Gly), cytoplasmic + 125 tRNA(Lys), cytoplasmic + 59 tRNA(Phe), cytoplasmic + 46 tRNA(Pro), cytoplasmic + 123 tRNA(Ser), cytoplasmic + 78 tRNA(Thr), cytoplasmic + 74 tRNA(Asp), cytoplasmic + KLMA 50113 peptide + 75 s_1583 + 146 s_1591  (cytoplasm)

15339. r_KLMA_50117_peptide_translation
   897 ATP + 1794 H2O + 897 GTP + 38 Val-tRNA(Val) + 36 Ile-tRNA(Ile) + 44 Leu-tRNA(Leu) + 3 Trp-tRNA(Trp) + 4 Met-tRNA(Met) + 3 Cys-tRNA(Cys) + 13 His-tRNA(His) + 12 Tyr-tRNA(Tyr) + 37 Ala-tRNA(Ala) + 27 Asn-tRNA(Asn) + 11 Gln-tRNA(Gln) + 28 Gly-tRNA(Gly) + 33 Lys-tRNA(Lys) + 13 Phe-tRNA(Phe) + 9 Pro-tRNA(Pro) + 40 Ser-tRNA(Ser) + 21 Thr-tRNA(Thr) + 32 Asp-tRNA(Asp) + 14 s_0428 + 30 s_0748 -> 1794 H+ + 897 ADP + 1794 phosphate + 897 GDP + 38 tRNA(Val), cytoplasmic + 36 tRNA(Ile), cytoplasmic + 44 tRNA(Leu), cytoplasmic + 3 tRNA(Trp), cytoplasmic + 4 tRNA(Met), cytoplasmic + 3 tRNA(Cys), cytoplasmic + 13 tRNA(His), cytoplasmic + 12 tRNA(Tyr), cytoplasmic + 37 tRNA(Ala), cytoplasmic + 27 tRNA(Asn), cytoplasmic + 11 tRNA(Gln), cytoplasmic + 28 tRNA(Gly), cytoplasmic + 33 tRNA(Lys), cytoplasmic + 13 tRNA(Phe), cytoplasmic + 9 tRNA(Pro), cytoplasmic + 40 tRNA(Ser), cytoplasmic + 21 tRNA(Thr), cytoplasmic + 32 tRNA(Asp), cytoplasmic + KLMA 50117 peptide + 14 s_1583 + 30 s_1591  (cytoplasm)

15340. r_KLMA_50118_peptide_translation
   2655 ATP + 5310 H2O + 2655 GTP + 82 Val-tRNA(Val) + 98 Ile-tRNA(Ile) + 125 Leu-tRNA(Leu) + 16 Trp-tRNA(Trp) + 37 Met-tRNA(Met) + 13 Cys-tRNA(Cys) + 27 His-tRNA(His) + 52 Tyr-tRNA(Tyr) + 82 Ala-tRNA(Ala) + 66 Asn-tRNA(Asn) + 49 Gln-tRNA(Gln) + 80 Gly-tRNA(Gly) + 65 Lys-tRNA(Lys) + 77 Phe-tRNA(Phe) + 46 Pro-tRNA(Pro) + 104 Ser-tRNA(Ser) + 90 Thr-tRNA(Thr) + 76 Asp-tRNA(Asp) + 59 s_0428 + 83 s_0748 -> 5310 H+ + 2655 ADP + 5310 phosphate + 2655 GDP + 82 tRNA(Val), cytoplasmic + 98 tRNA(Ile), cytoplasmic + 125 tRNA(Leu), cytoplasmic + 16 tRNA(Trp), cytoplasmic + 37 tRNA(Met), cytoplasmic + 13 tRNA(Cys), cytoplasmic + 27 tRNA(His), cytoplasmic + 52 tRNA(Tyr), cytoplasmic + 82 tRNA(Ala), cytoplasmic + 66 tRNA(Asn), cytoplasmic + 49 tRNA(Gln), cytoplasmic + 80 tRNA(Gly), cytoplasmic + 65 tRNA(Lys), cytoplasmic + 77 tRNA(Phe), cytoplasmic + 46 tRNA(Pro), cytoplasmic + 104 tRNA(Ser), cytoplasmic + 90 tRNA(Thr), cytoplasmic + 76 tRNA(Asp), cytoplasmic + KLMA 50118 peptide + 59 s_1583 + 83 s_1591  (cytoplasm)

15341. r_KLMA_50121_peptide_translation
   1055 ATP + 2110 H2O + 1055 GTP + 43 Val-tRNA(Val) + 41 Ile-tRNA(Ile) + 57 Leu-tRNA(Leu) + 10 Trp-tRNA(Trp) + 27 Met-tRNA(Met) + 12 Cys-tRNA(Cys) + 8 His-tRNA(His) + 26 Tyr-tRNA(Tyr) + 36 Ala-tRNA(Ala) + 24 Asn-tRNA(Asn) + 11 Gln-tRNA(Gln) + 39 Gly-tRNA(Gly) + 37 Lys-tRNA(Lys) + 29 Phe-tRNA(Phe) + 17 Pro-tRNA(Pro) + 35 Ser-tRNA(Ser) + 20 Thr-tRNA(Thr) + 19 Asp-tRNA(Asp) + 13 s_0428 + 23 s_0748 -> 2110 H+ + 1055 ADP + 2110 phosphate + 1055 GDP + 43 tRNA(Val), cytoplasmic + 41 tRNA(Ile), cytoplasmic + 57 tRNA(Leu), cytoplasmic + 10 tRNA(Trp), cytoplasmic + 27 tRNA(Met), cytoplasmic + 12 tRNA(Cys), cytoplasmic + 8 tRNA(His), cytoplasmic + 26 tRNA(Tyr), cytoplasmic + 36 tRNA(Ala), cytoplasmic + 24 tRNA(Asn), cytoplasmic + 11 tRNA(Gln), cytoplasmic + 39 tRNA(Gly), cytoplasmic + 37 tRNA(Lys), cytoplasmic + 29 tRNA(Phe), cytoplasmic + 17 tRNA(Pro), cytoplasmic + 35 tRNA(Ser), cytoplasmic + 20 tRNA(Thr), cytoplasmic + 19 tRNA(Asp), cytoplasmic + KLMA 50121 peptide + 13 s_1583 + 23 s_1591  (cytoplasm)

15342. r_KLMA_50129_peptide_translation
   1637 ATP + 3274 H2O + 1637 GTP + 36 Val-tRNA(Val) + 42 Ile-tRNA(Ile) + 73 Leu-tRNA(Leu) + 4 Trp-tRNA(Trp) + 24 Met-tRNA(Met) + 4 Cys-tRNA(Cys) + 42 His-tRNA(His) + 31 Tyr-tRNA(Tyr) + 44 Ala-tRNA(Ala) + 44 Asn-tRNA(Asn) + 39 Gln-tRNA(Gln) + 56 Gly-tRNA(Gly) + 54 Lys-tRNA(Lys) + 24 Phe-tRNA(Phe) + 42 Pro-tRNA(Pro) + 78 Ser-tRNA(Ser) + 48 Thr-tRNA(Thr) + 53 Asp-tRNA(Asp) + 49 s_0428 + 31 s_0748 -> 3274 H+ + 1637 ADP + 3274 phosphate + 1637 GDP + 36 tRNA(Val), cytoplasmic + 42 tRNA(Ile), cytoplasmic + 73 tRNA(Leu), cytoplasmic + 4 tRNA(Trp), cytoplasmic + 24 tRNA(Met), cytoplasmic + 4 tRNA(Cys), cytoplasmic + 42 tRNA(His), cytoplasmic + 31 tRNA(Tyr), cytoplasmic + 44 tRNA(Ala), cytoplasmic + 44 tRNA(Asn), cytoplasmic + 39 tRNA(Gln), cytoplasmic + 56 tRNA(Gly), cytoplasmic + 54 tRNA(Lys), cytoplasmic + 24 tRNA(Phe), cytoplasmic + 42 tRNA(Pro), cytoplasmic + 78 tRNA(Ser), cytoplasmic + 48 tRNA(Thr), cytoplasmic + 53 tRNA(Asp), cytoplasmic + KLMA 50129 peptide + 49 s_1583 + 31 s_1591  (cytoplasm)

15343. r_KLMA_50139_peptide_translation
   1175 ATP + 2350 H2O + 1175 GTP + 31 Val-tRNA(Val) + 56 Ile-tRNA(Ile) + 72 Leu-tRNA(Leu) + 9 Trp-tRNA(Trp) + 17 Met-tRNA(Met) + 10 Cys-tRNA(Cys) + 7 His-tRNA(His) + 21 Tyr-tRNA(Tyr) + 41 Ala-tRNA(Ala) + 19 Asn-tRNA(Asn) + 11 Gln-tRNA(Gln) + 50 Gly-tRNA(Gly) + 25 Lys-tRNA(Lys) + 41 Phe-tRNA(Phe) + 17 Pro-tRNA(Pro) + 64 Ser-tRNA(Ser) + 32 Thr-tRNA(Thr) + 14 Asp-tRNA(Asp) + 23 s_0428 + 27 s_0748 -> 2350 H+ + 1175 ADP + 2350 phosphate + 1175 GDP + 31 tRNA(Val), cytoplasmic + 56 tRNA(Ile), cytoplasmic + 72 tRNA(Leu), cytoplasmic + 9 tRNA(Trp), cytoplasmic + 17 tRNA(Met), cytoplasmic + 10 tRNA(Cys), cytoplasmic + 7 tRNA(His), cytoplasmic + 21 tRNA(Tyr), cytoplasmic + 41 tRNA(Ala), cytoplasmic + 19 tRNA(Asn), cytoplasmic + 11 tRNA(Gln), cytoplasmic + 50 tRNA(Gly), cytoplasmic + 25 tRNA(Lys), cytoplasmic + 41 tRNA(Phe), cytoplasmic + 17 tRNA(Pro), cytoplasmic + 64 tRNA(Ser), cytoplasmic + 32 tRNA(Thr), cytoplasmic + 14 tRNA(Asp), cytoplasmic + KLMA 50139 peptide + 23 s_1583 + 27 s_1591  (cytoplasm)

15344. r_KLMA_50144_peptide_translation
   463 ATP + 926 H2O + 463 GTP + 17 Val-tRNA(Val) + 18 Ile-tRNA(Ile) + 27 Leu-tRNA(Leu) + 2 Trp-tRNA(Trp) + 6 Met-tRNA(Met) + 5 Cys-tRNA(Cys) + 5 His-tRNA(His) + 7 Tyr-tRNA(Tyr) + 11 Ala-tRNA(Ala) + 7 Asn-tRNA(Asn) + 16 Gln-tRNA(Gln) + 16 Gly-tRNA(Gly) + 16 Lys-tRNA(Lys) + 9 Phe-tRNA(Phe) + 4 Pro-tRNA(Pro) + 16 Ser-tRNA(Ser) + 10 Thr-tRNA(Thr) + 11 Asp-tRNA(Asp) + 13 s_0428 + 15 s_0748 -> 926 H+ + 463 ADP + 926 phosphate + 463 GDP + 17 tRNA(Val), cytoplasmic + 18 tRNA(Ile), cytoplasmic + 27 tRNA(Leu), cytoplasmic + 2 tRNA(Trp), cytoplasmic + 6 tRNA(Met), cytoplasmic + 5 tRNA(Cys), cytoplasmic + 5 tRNA(His), cytoplasmic + 7 tRNA(Tyr), cytoplasmic + 11 tRNA(Ala), cytoplasmic + 7 tRNA(Asn), cytoplasmic + 16 tRNA(Gln), cytoplasmic + 16 tRNA(Gly), cytoplasmic + 16 tRNA(Lys), cytoplasmic + 9 tRNA(Phe), cytoplasmic + 4 tRNA(Pro), cytoplasmic + 16 tRNA(Ser), cytoplasmic + 10 tRNA(Thr), cytoplasmic + 11 tRNA(Asp), cytoplasmic + KLMA 50144 peptide + 13 s_1583 + 15 s_1591  (cytoplasm)

15345. r_KLMA_50151_peptide_translation
   957 ATP + 1914 H2O + 957 GTP + 20 Val-tRNA(Val) + 25 Ile-tRNA(Ile) + 51 Leu-tRNA(Leu) + 9 Trp-tRNA(Trp) + 15 Met-tRNA(Met) + 10 Cys-tRNA(Cys) + 8 His-tRNA(His) + 17 Tyr-tRNA(Tyr) + 20 Ala-tRNA(Ala) + 19 Asn-tRNA(Asn) + 24 Gln-tRNA(Gln) + 32 Gly-tRNA(Gly) + 34 Lys-tRNA(Lys) + 24 Phe-tRNA(Phe) + 24 Pro-tRNA(Pro) + 44 Ser-tRNA(Ser) + 26 Thr-tRNA(Thr) + 35 Asp-tRNA(Asp) + 17 s_0428 + 24 s_0748 -> 1914 H+ + 957 ADP + 1914 phosphate + 957 GDP + 20 tRNA(Val), cytoplasmic + 25 tRNA(Ile), cytoplasmic + 51 tRNA(Leu), cytoplasmic + 9 tRNA(Trp), cytoplasmic + 15 tRNA(Met), cytoplasmic + 10 tRNA(Cys), cytoplasmic + 8 tRNA(His), cytoplasmic + 17 tRNA(Tyr), cytoplasmic + 20 tRNA(Ala), cytoplasmic + 19 tRNA(Asn), cytoplasmic + 24 tRNA(Gln), cytoplasmic + 32 tRNA(Gly), cytoplasmic + 34 tRNA(Lys), cytoplasmic + 24 tRNA(Phe), cytoplasmic + 24 tRNA(Pro), cytoplasmic + 44 tRNA(Ser), cytoplasmic + 26 tRNA(Thr), cytoplasmic + 35 tRNA(Asp), cytoplasmic + KLMA 50151 peptide + 17 s_1583 + 24 s_1591  (cytoplasm)

15346. r_KLMA_50154_peptide_translation
   1571 ATP + 3142 H2O + 1571 GTP + 50 Val-tRNA(Val) + 55 Ile-tRNA(Ile) + 55 Leu-tRNA(Leu) + 9 Trp-tRNA(Trp) + 18 Met-tRNA(Met) + 11 Cys-tRNA(Cys) + 22 His-tRNA(His) + 14 Tyr-tRNA(Tyr) + 67 Ala-tRNA(Ala) + 21 Asn-tRNA(Asn) + 28 Gln-tRNA(Gln) + 61 Gly-tRNA(Gly) + 58 Lys-tRNA(Lys) + 32 Phe-tRNA(Phe) + 44 Pro-tRNA(Pro) + 50 Ser-tRNA(Ser) + 45 Thr-tRNA(Thr) + 58 Asp-tRNA(Asp) + 32 s_0428 + 55 s_0748 -> 3142 H+ + 1571 ADP + 3142 phosphate + 1571 GDP + 50 tRNA(Val), cytoplasmic + 55 tRNA(Ile), cytoplasmic + 55 tRNA(Leu), cytoplasmic + 9 tRNA(Trp), cytoplasmic + 18 tRNA(Met), cytoplasmic + 11 tRNA(Cys), cytoplasmic + 22 tRNA(His), cytoplasmic + 14 tRNA(Tyr), cytoplasmic + 67 tRNA(Ala), cytoplasmic + 21 tRNA(Asn), cytoplasmic + 28 tRNA(Gln), cytoplasmic + 61 tRNA(Gly), cytoplasmic + 58 tRNA(Lys), cytoplasmic + 32 tRNA(Phe), cytoplasmic + 44 tRNA(Pro), cytoplasmic + 50 tRNA(Ser), cytoplasmic + 45 tRNA(Thr), cytoplasmic + 58 tRNA(Asp), cytoplasmic + KLMA 50154 peptide + 32 s_1583 + 55 s_1591  (cytoplasm)

15347. r_KLMA_50161_peptide_translation
   1179 ATP + 2358 H2O + 1179 GTP + 60 Val-tRNA(Val) + 30 Ile-tRNA(Ile) + 51 Leu-tRNA(Leu) + Trp-tRNA(Trp) + 9 Met-tRNA(Met) + 8 Cys-tRNA(Cys) + 14 His-tRNA(His) + 12 Tyr-tRNA(Tyr) + 51 Ala-tRNA(Ala) + 24 Asn-tRNA(Asn) + 12 Gln-tRNA(Gln) + 55 Gly-tRNA(Gly) + 48 Lys-tRNA(Lys) + 26 Phe-tRNA(Phe) + 20 Pro-tRNA(Pro) + 43 Ser-tRNA(Ser) + 28 Thr-tRNA(Thr) + 38 Asp-tRNA(Asp) + 16 s_0428 + 43 s_0748 -> 2358 H+ + 1179 ADP + 2358 phosphate + 1179 GDP + 60 tRNA(Val), cytoplasmic + 30 tRNA(Ile), cytoplasmic + 51 tRNA(Leu), cytoplasmic + tRNA(Trp), cytoplasmic + 9 tRNA(Met), cytoplasmic + 8 tRNA(Cys), cytoplasmic + 14 tRNA(His), cytoplasmic + 12 tRNA(Tyr), cytoplasmic + 51 tRNA(Ala), cytoplasmic + 24 tRNA(Asn), cytoplasmic + 12 tRNA(Gln), cytoplasmic + 55 tRNA(Gly), cytoplasmic + 48 tRNA(Lys), cytoplasmic + 26 tRNA(Phe), cytoplasmic + 20 tRNA(Pro), cytoplasmic + 43 tRNA(Ser), cytoplasmic + 28 tRNA(Thr), cytoplasmic + 38 tRNA(Asp), cytoplasmic + KLMA 50161 peptide + 16 s_1583 + 43 s_1591  (cytoplasm)

15348. r_KLMA_50177_peptide_translation
   2961 ATP + 5922 H2O + 2961 GTP + 85 Val-tRNA(Val) + 98 Ile-tRNA(Ile) + 154 Leu-tRNA(Leu) + 14 Trp-tRNA(Trp) + 27 Met-tRNA(Met) + 11 Cys-tRNA(Cys) + 32 His-tRNA(His) + 49 Tyr-tRNA(Tyr) + 56 Ala-tRNA(Ala) + 102 Asn-tRNA(Asn) + 54 Gln-tRNA(Gln) + 80 Gly-tRNA(Gly) + 82 Lys-tRNA(Lys) + 71 Phe-tRNA(Phe) + 66 Pro-tRNA(Pro) + 164 Ser-tRNA(Ser) + 97 Thr-tRNA(Thr) + 75 Asp-tRNA(Asp) + 78 s_0428 + 85 s_0748 -> 5922 H+ + 2961 ADP + 5922 phosphate + 2961 GDP + 85 tRNA(Val), cytoplasmic + 98 tRNA(Ile), cytoplasmic + 154 tRNA(Leu), cytoplasmic + 14 tRNA(Trp), cytoplasmic + 27 tRNA(Met), cytoplasmic + 11 tRNA(Cys), cytoplasmic + 32 tRNA(His), cytoplasmic + 49 tRNA(Tyr), cytoplasmic + 56 tRNA(Ala), cytoplasmic + 102 tRNA(Asn), cytoplasmic + 54 tRNA(Gln), cytoplasmic + 80 tRNA(Gly), cytoplasmic + 82 tRNA(Lys), cytoplasmic + 71 tRNA(Phe), cytoplasmic + 66 tRNA(Pro), cytoplasmic + 164 tRNA(Ser), cytoplasmic + 97 tRNA(Thr), cytoplasmic + 75 tRNA(Asp), cytoplasmic + KLMA 50177 peptide + 78 s_1583 + 85 s_1591  (cytoplasm)

15349. r_KLMA_50178_peptide_translation
   877 ATP + 1754 H2O + 877 GTP + 30 Val-tRNA(Val) + 30 Ile-tRNA(Ile) + 44 Leu-tRNA(Leu) + 3 Trp-tRNA(Trp) + 6 Met-tRNA(Met) + 10 Cys-tRNA(Cys) + 14 His-tRNA(His) + 12 Tyr-tRNA(Tyr) + 39 Ala-tRNA(Ala) + 20 Asn-tRNA(Asn) + 15 Gln-tRNA(Gln) + 34 Gly-tRNA(Gly) + 26 Lys-tRNA(Lys) + 17 Phe-tRNA(Phe) + 21 Pro-tRNA(Pro) + 32 Ser-tRNA(Ser) + 17 Thr-tRNA(Thr) + 18 Asp-tRNA(Asp) + 17 s_0428 + 33 s_0748 -> 1754 H+ + 877 ADP + 1754 phosphate + 877 GDP + 30 tRNA(Val), cytoplasmic + 30 tRNA(Ile), cytoplasmic + 44 tRNA(Leu), cytoplasmic + 3 tRNA(Trp), cytoplasmic + 6 tRNA(Met), cytoplasmic + 10 tRNA(Cys), cytoplasmic + 14 tRNA(His), cytoplasmic + 12 tRNA(Tyr), cytoplasmic + 39 tRNA(Ala), cytoplasmic + 20 tRNA(Asn), cytoplasmic + 15 tRNA(Gln), cytoplasmic + 34 tRNA(Gly), cytoplasmic + 26 tRNA(Lys), cytoplasmic + 17 tRNA(Phe), cytoplasmic + 21 tRNA(Pro), cytoplasmic + 32 tRNA(Ser), cytoplasmic + 17 tRNA(Thr), cytoplasmic + 18 tRNA(Asp), cytoplasmic + KLMA 50178 peptide + 17 s_1583 + 33 s_1591  (cytoplasm)